One subsystem of Marinobacter-adhaerens-HP15-LB (27410/course-materials), a genome-scale metabolic model of Marinobacter adhaerens HP15: 4 reactions and 2 genes.
The model file names no subsystems; reactions are grouped by the subsystem or pathway that their identifiers have in BiGG, VMH, KEGG or MetaCyc, so a group may be only a fragment of its pathway.

1. Nicotinate-mononucleotide adenylyltransferase, EC 6.3.5.1
   ATP + Deamino-NAD+ + L-Glutamine + H2O → AMP + L-Glutamate + H+ + NAD+ + Diphosphate  (cytosol)
   Genes: KQ249_RS06735

2. Nicotinamide ribonucleotide phosphohydrolase, EC 3.1.3.5
   H2O + NMN → Phosphate + N Ribosylnicotinamide C11H15N2O5  (cytosol)
   Genes: sucC

3. Nucleotide phosphatase, EC 2.4.2.1
   H+ + Nicotinate + Alpha-D-Ribose 1-phosphate → Phosphate + Nicotinate D-ribonucleoside  (cytosol)

4. Nicotinate D-ribonucleotide synthase (ATP), EC 2.7.1.173
   ATP + Nicotinate D-ribonucleoside → ADP + H+ + Nicotinate D-ribonucleotide  (cytosol)
   Genes: sucC

Genes: KQ249_RS06735, sucC

Subsystem: NAD Metabolism